A KEGG organism pathway
Organism: Mastomys coucha (southern multimammate mouse) (Eukaryotes > Animals > Mammals > Rodents) (part 1 of 2)
Genes are placed on KEGG's reference pathway by orthology. The organism may not use every step.

Reaction sequence 1:
1. Acetyl-[acyl-carrier protein] + Malonyl-[acyl-carrier protein] => Acetoacetyl-[acp]. Acetyl-[acyl-carrier protein] + Malonyl-[acyl-carrier protein] <=> Acetoacetyl-[acp] + CO2 + Acyl-carrier protein (R04355, EC 2.3.1.179, 2.3.1.85). Catalysed by fatty acid synthase, animal type: Fasn (116079118); 3-oxoacyl-[acyl-carrier-protein] synthase II: Oxsm (116085428).
2. Acetoacetyl-[acp] => (3R)-3-Hydroxybutanoyl-[acyl-carrier protein]. (3R)-3-Hydroxybutanoyl-[acyl-carrier protein] + NADP+ <=> Acetoacetyl-[acp] + NADPH + H+ (R04533, EC 2.3.1.85, 1.1.1.-). Catalysed by fatty acid synthase, animal type: Fasn; carbonyl reductase 4 / 3-oxoacyl-[acyl-carrier protein] reductase beta subunit: Cbr4 (116069352).
3. (3R)-3-Hydroxybutanoyl-[acyl-carrier protein] => But-2-enoyl-[acyl-carrier protein]. (3R)-3-Hydroxybutanoyl-[acyl-carrier protein] <=> But-2-enoyl-[acyl-carrier protein] + H2O (R04428, EC 2.3.1.85, 4.2.1.-). Catalysed by fatty acid synthase, animal type: Fasn; 3-hydroxyacyl-thioester dehydratase, animal type: Htd2 (116072721).
4. But-2-enoyl-[acyl-carrier protein] => Butyryl-[acp]. Butyryl-[acp] + NADP+ <=> But-2-enoyl-[acyl-carrier protein] + NADPH + H+ (R04430, EC 2.3.1.85, 1.3.1.-). Catalysed by fatty acid synthase, animal type: Fasn; mitochondrial enoyl-[acyl-carrier protein] reductase / trans-2-enoyl-CoA reductase: Mecr (116096739).
5. Butyryl-[acp] + Malonyl-[acyl-carrier protein] => 3-Oxohexanoyl-[acp]. Butyryl-[acp] + Malonyl-[acyl-carrier protein] <=> 3-Oxohexanoyl-[acp] + CO2 + Acyl-carrier protein (R04952, EC 2.3.1.179, 2.3.1.85). Catalysed by fatty acid synthase, animal type: Fasn; 3-oxoacyl-[acyl-carrier-protein] synthase II: Oxsm.
6. 3-Oxohexanoyl-[acp] => (3R)-3-Hydroxyhexanoyl-[acyl-carrier protein]. (3R)-3-Hydroxyhexanoyl-[acyl-carrier protein] + NADP+ <=> 3-Oxohexanoyl-[acp] + NADPH + H+ (R04953, EC 2.3.1.85, 1.1.1.-). Catalysed by fatty acid synthase, animal type: Fasn; carbonyl reductase 4 / 3-oxoacyl-[acyl-carrier protein] reductase beta subunit: Cbr4.
7. (3R)-3-Hydroxyhexanoyl-[acyl-carrier protein] => trans-Hex-2-enoyl-[acp]. (3R)-3-Hydroxyhexanoyl-[acyl-carrier protein] <=> trans-Hex-2-enoyl-[acp] + H2O (R04954, EC 2.3.1.85, 4.2.1.-). Catalysed by fatty acid synthase, animal type: Fasn; 3-hydroxyacyl-thioester dehydratase, animal type: Htd2.
8. trans-Hex-2-enoyl-[acp] => Hexanoyl-[acp]. Hexanoyl-[acp] + NADP+ <=> trans-Hex-2-enoyl-[acp] + NADPH + H+ (R04956, EC 2.3.1.85, 1.3.1.-). Catalysed by fatty acid synthase, animal type: Fasn; mitochondrial enoyl-[acyl-carrier protein] reductase / trans-2-enoyl-CoA reductase: Mecr.
9. Hexanoyl-[acp] + Malonyl-[acyl-carrier protein] => 3-Oxooctanoyl-[acp]. Hexanoyl-[acp] + Malonyl-[acyl-carrier protein] <=> 3-Oxooctanoyl-[acp] + CO2 + Acyl-carrier protein (R04957, EC 2.3.1.179, 2.3.1.85). Catalysed by fatty acid synthase, animal type: Fasn; 3-oxoacyl-[acyl-carrier-protein] synthase II: Oxsm.
10. 3-Oxooctanoyl-[acp] => (3R)-3-Hydroxyoctanoyl-[acyl-carrier protein]. (3R)-3-Hydroxyoctanoyl-[acyl-carrier protein] + NADP+ <=> 3-Oxooctanoyl-[acp] + NADPH + H+ (R04536, EC 2.3.1.85, 1.1.1.-). Catalysed by fatty acid synthase, animal type: Fasn; carbonyl reductase 4 / 3-oxoacyl-[acyl-carrier protein] reductase beta subunit: Cbr4.
11. (3R)-3-Hydroxyoctanoyl-[acyl-carrier protein] => trans-Oct-2-enoyl-[acp]. (3R)-3-Hydroxyoctanoyl-[acyl-carrier protein] <=> trans-Oct-2-enoyl-[acp] + H2O (R04537, EC 2.3.1.85, 4.2.1.-). Catalysed by fatty acid synthase, animal type: Fasn; 3-hydroxyacyl-thioester dehydratase, animal type: Htd2.
12. trans-Oct-2-enoyl-[acp] => Octanoyl-[acp]. Octanoyl-[acp] + NADP+ <=> trans-Oct-2-enoyl-[acp] + NADPH + H+ (R04959, EC 2.3.1.85, 1.3.1.-). Catalysed by fatty acid synthase, animal type: Fasn; mitochondrial enoyl-[acyl-carrier protein] reductase / trans-2-enoyl-CoA reductase: Mecr.
13. Octanoyl-[acp] + Malonyl-[acyl-carrier protein] => 3-Oxodecanoyl-[acp]. Octanoyl-[acp] + Malonyl-[acyl-carrier protein] <=> 3-Oxodecanoyl-[acp] + CO2 + Acyl-carrier protein (R04960, EC 2.3.1.179, 2.3.1.85). Catalysed by fatty acid synthase, animal type: Fasn; 3-oxoacyl-[acyl-carrier-protein] synthase II: Oxsm.
14. 3-Oxodecanoyl-[acp] => (3R)-3-Hydroxydecanoyl-[acyl-carrier protein]. (3R)-3-Hydroxydecanoyl-[acyl-carrier protein] + NADP+ <=> 3-Oxodecanoyl-[acp] + NADPH (R04534, EC 2.3.1.85, 1.1.1.-). Catalysed by fatty acid synthase, animal type: Fasn; carbonyl reductase 4 / 3-oxoacyl-[acyl-carrier protein] reductase beta subunit: Cbr4.
15. (3R)-3-Hydroxydecanoyl-[acyl-carrier protein] => trans-Dec-2-enoyl-[acp]. (3R)-3-Hydroxydecanoyl-[acyl-carrier protein] <=> trans-Dec-2-enoyl-[acp] + H2O (R04535, EC 2.3.1.85, 4.2.1.-). Catalysed by fatty acid synthase, animal type: Fasn; 3-hydroxyacyl-thioester dehydratase, animal type: Htd2.
16. trans-Dec-2-enoyl-[acp] => Decanoyl-[acp]. Decanoyl-[acp] + NADP+ <=> trans-Dec-2-enoyl-[acp] + NADPH + H+ (R04962, EC 2.3.1.85, 1.3.1.-). Catalysed by fatty acid synthase, animal type: Fasn; mitochondrial enoyl-[acyl-carrier protein] reductase / trans-2-enoyl-CoA reductase: Mecr.
17. Decanoyl-[acp] + Malonyl-[acyl-carrier protein] => 3-Oxododecanoyl-[acp]. Decanoyl-[acp] + Malonyl-[acyl-carrier protein] <=> 3-Oxododecanoyl-[acp] + CO2 + Acyl-carrier protein (R04963, EC 2.3.1.179, 2.3.1.85). Catalysed by fatty acid synthase, animal type: Fasn; 3-oxoacyl-[acyl-carrier-protein] synthase II: Oxsm.
18. 3-Oxododecanoyl-[acp] => (3R)-3-Hydroxydodecanoyl-[acyl-carrier protein]. (3R)-3-Hydroxydodecanoyl-[acyl-carrier protein] + NADP+ <=> 3-Oxododecanoyl-[acp] + NADPH + H+ (R04964, EC 2.3.1.85, 1.1.1.-). Catalysed by fatty acid synthase, animal type: Fasn; carbonyl reductase 4 / 3-oxoacyl-[acyl-carrier protein] reductase beta subunit: Cbr4.
19. (3R)-3-Hydroxydodecanoyl-[acyl-carrier protein] => trans-Dodec-2-enoyl-[acp]. (3R)-3-Hydroxydodecanoyl-[acyl-carrier protein] <=> trans-Dodec-2-enoyl-[acp] + H2O (R04965, EC 2.3.1.85, 4.2.1.-). Catalysed by fatty acid synthase, animal type: Fasn; 3-hydroxyacyl-thioester dehydratase, animal type: Htd2.
20. trans-Dodec-2-enoyl-[acp] => Dodecanoyl-[acyl-carrier protein]. Dodecanoyl-[acyl-carrier protein] + NADP+ <=> trans-Dodec-2-enoyl-[acp] + NADPH + H+ (R04725, EC 2.3.1.85, 1.3.1.-). Catalysed by fatty acid synthase, animal type: Fasn; mitochondrial enoyl-[acyl-carrier protein] reductase / trans-2-enoyl-CoA reductase: Mecr.
21. Dodecanoyl-[acyl-carrier protein] + Malonyl-[acyl-carrier protein] => 3-Oxotetradecanoyl-[acp]. Dodecanoyl-[acyl-carrier protein] + Malonyl-[acyl-carrier protein] <=> 3-Oxotetradecanoyl-[acp] + CO2 + Acyl-carrier protein (R04726, EC 2.3.1.179, 2.3.1.85). Catalysed by fatty acid synthase, animal type: Fasn; 3-oxoacyl-[acyl-carrier-protein] synthase II: Oxsm.
22. 3-Oxotetradecanoyl-[acp] => (3R)-3-Hydroxytetradecanoyl-[acyl-carrier protein]. (3R)-3-Hydroxytetradecanoyl-[acyl-carrier protein] + NADP+ <=> 3-Oxotetradecanoyl-[acp] + NADPH + H+ (R04566, EC 2.3.1.85, 1.1.1.-). Catalysed by fatty acid synthase, animal type: Fasn; carbonyl reductase 4 / 3-oxoacyl-[acyl-carrier protein] reductase beta subunit: Cbr4.
23. (3R)-3-Hydroxytetradecanoyl-[acyl-carrier protein] => trans-Tetradec-2-enoyl-[acp]. (3R)-3-Hydroxytetradecanoyl-[acyl-carrier protein] <=> trans-Tetradec-2-enoyl-[acp] + H2O (R04568, EC 2.3.1.85, 4.2.1.-). Catalysed by fatty acid synthase, animal type: Fasn; 3-hydroxyacyl-thioester dehydratase, animal type: Htd2.
24. trans-Tetradec-2-enoyl-[acp] => Tetradecanoyl-[acp]. Tetradecanoyl-[acp] + NADP+ <=> trans-Tetradec-2-enoyl-[acp] + NADPH + H+ (R04967, EC 2.3.1.85, 1.3.1.-). Catalysed by fatty acid synthase, animal type: Fasn; mitochondrial enoyl-[acyl-carrier protein] reductase / trans-2-enoyl-CoA reductase: Mecr.
25. Tetradecanoyl-[acp] + Malonyl-[acyl-carrier protein] => 3-Oxohexadecanoyl-[acp]. Tetradecanoyl-[acp] + Malonyl-[acyl-carrier protein] <=> 3-Oxohexadecanoyl-[acp] + CO2 + Acyl-carrier protein (R04968, EC 2.3.1.179, 2.3.1.85). Catalysed by fatty acid synthase, animal type: Fasn; 3-oxoacyl-[acyl-carrier-protein] synthase II: Oxsm.
26. 3-Oxohexadecanoyl-[acp] => (3R)-3-Hydroxypalmitoyl-[acyl-carrier protein]. (3R)-3-Hydroxypalmitoyl-[acyl-carrier protein] + NADP+ <=> 3-Oxohexadecanoyl-[acp] + NADPH + H+ (R04543, EC 2.3.1.85, 1.1.1.-). Catalysed by fatty acid synthase, animal type: Fasn; carbonyl reductase 4 / 3-oxoacyl-[acyl-carrier protein] reductase beta subunit: Cbr4.
27. (3R)-3-Hydroxypalmitoyl-[acyl-carrier protein] => trans-Hexadec-2-enoyl-[acp]. (3R)-3-Hydroxypalmitoyl-[acyl-carrier protein] <=> trans-Hexadec-2-enoyl-[acp] + H2O (R04544, EC 2.3.1.85, 4.2.1.-). Catalysed by fatty acid synthase, animal type: Fasn; 3-hydroxyacyl-thioester dehydratase, animal type: Htd2.
28. trans-Hexadec-2-enoyl-[acp] => Hexadecanoyl-[acp]. Hexadecanoyl-[acp] + NADP+ <=> trans-Hexadec-2-enoyl-[acp] + NADPH + H+ (R04970, EC 2.3.1.85, 1.3.1.-). Catalysed by fatty acid synthase, animal type: Fasn; mitochondrial enoyl-[acyl-carrier protein] reductase / trans-2-enoyl-CoA reductase: Mecr.

Reaction sequence 2:
1. Palmitoyl-CoA => trans-Hexadec-2-enoyl-CoA. Palmitoyl-CoA + FAD <=> trans-Hexadec-2-enoyl-CoA + FADH2 (R01279, EC 1.3.3.6, 1.3.8.7, 1.3.8.8, 1.3.8.9). Catalysed by acyl-CoA oxidase: Acox3 (116070309), Acox1 (116077322); acyl-CoA dehydrogenase: Acadm (116093965); long-chain-acyl-CoA dehydrogenase: Acadl (116088527); very long chain acyl-CoA dehydrogenase: Acadvl (116079063).
2. trans-Hexadec-2-enoyl-CoA <=> (S)-3-Hydroxyhexadecanoyl-CoA. (S)-3-Hydroxyhexadecanoyl-CoA <=> trans-Hexadec-2-enoyl-CoA + H2O (R04738, EC 4.2.1.17). Catalysed by enoyl-CoA hydratase: Echs1 (116103173); enoyl-CoA hydratase / 3-hydroxyacyl-CoA dehydrogenase / 3,2-trans-enoyl-CoA isomerase: Ehhadh (116085740); enoyl-CoA hydratase / long-chain 3-hydroxyacyl-CoA dehydrogenase: Hadha (116080906).
3. (S)-3-Hydroxyhexadecanoyl-CoA <=> 3-Oxopalmitoyl-CoA. (S)-3-Hydroxyhexadecanoyl-CoA + NAD+ <=> 3-Oxopalmitoyl-CoA + NADH + H+ (R04737, EC 1.1.1.211, 1.1.1.35). Catalysed by 3-hydroxyacyl-CoA dehydrogenase: Hadh (116093793); enoyl-CoA hydratase / 3-hydroxyacyl-CoA dehydrogenase / 3,2-trans-enoyl-CoA isomerase: Ehhadh; enoyl-CoA hydratase / long-chain 3-hydroxyacyl-CoA dehydrogenase: Hadha.
4. 3-Oxopalmitoyl-CoA <=> Tetradecanoyl-CoA + Acetyl-CoA. Tetradecanoyl-CoA + Acetyl-CoA <=> CoA + 3-Oxopalmitoyl-CoA (R03991, EC 2.3.1.16). Catalysed by acetyl-CoA acyltransferase 2: Acaa2 (116087353); acetyl-CoA acyltransferase: Hadhb (116080907); acetyl-CoA acyltransferase 1: 116073717, 116073719.
5. Tetradecanoyl-CoA => trans-Tetradec-2-enoyl-CoA. Tetradecanoyl-CoA + FAD <=> trans-Tetradec-2-enoyl-CoA + FADH2 (R03990, EC 1.3.3.6, 1.3.8.7, 1.3.8.8, 1.3.8.9). Catalysed by acyl-CoA oxidase: Acox3, Acox1; acyl-CoA dehydrogenase: Acadm; long-chain-acyl-CoA dehydrogenase: Acadl; very long chain acyl-CoA dehydrogenase: Acadvl.
6. trans-Tetradec-2-enoyl-CoA <=> (S)-3-Hydroxytetradecanoyl-CoA. (S)-3-Hydroxytetradecanoyl-CoA <=> trans-Tetradec-2-enoyl-CoA + H2O (R04740, EC 4.2.1.17). Catalysed by enoyl-CoA hydratase: Echs1; enoyl-CoA hydratase / 3-hydroxyacyl-CoA dehydrogenase / 3,2-trans-enoyl-CoA isomerase: Ehhadh; enoyl-CoA hydratase / long-chain 3-hydroxyacyl-CoA dehydrogenase: Hadha.
7. (S)-3-Hydroxytetradecanoyl-CoA <=> 3-Oxotetradecanoyl-CoA. (S)-3-Hydroxytetradecanoyl-CoA + NAD+ <=> 3-Oxotetradecanoyl-CoA + NADH (R04739, EC 1.1.1.211, 1.1.1.35). Catalysed by 3-hydroxyacyl-CoA dehydrogenase: Hadh; enoyl-CoA hydratase / 3-hydroxyacyl-CoA dehydrogenase / 3,2-trans-enoyl-CoA isomerase: Ehhadh; enoyl-CoA hydratase / long-chain 3-hydroxyacyl-CoA dehydrogenase: Hadha.
8. 3-Oxotetradecanoyl-CoA <=> Lauroyl-CoA + Acetyl-CoA. Lauroyl-CoA + Acetyl-CoA <=> CoA + 3-Oxotetradecanoyl-CoA (R03858, EC 2.3.1.16). Catalysed by acetyl-CoA acyltransferase 2: Acaa2; acetyl-CoA acyltransferase: Hadhb; acetyl-CoA acyltransferase 1: 116073717, 116073719.
9. Lauroyl-CoA => 2-trans-Dodecenoyl-CoA. Lauroyl-CoA + FAD <=> 2-trans-Dodecenoyl-CoA + FADH2 (R03857, EC 1.3.3.6, 1.3.8.7, 1.3.8.8). Catalysed by acyl-CoA oxidase: Acox3, Acox1; acyl-CoA dehydrogenase: Acadm; long-chain-acyl-CoA dehydrogenase: Acadl.
10. 2-trans-Dodecenoyl-CoA <=> (S)-3-Hydroxydodecanoyl-CoA. (S)-3-Hydroxydodecanoyl-CoA <=> 2-trans-Dodecenoyl-CoA + H2O (R04170, EC 4.2.1.17). Catalysed by enoyl-CoA hydratase: Echs1; enoyl-CoA hydratase / 3-hydroxyacyl-CoA dehydrogenase / 3,2-trans-enoyl-CoA isomerase: Ehhadh; enoyl-CoA hydratase / long-chain 3-hydroxyacyl-CoA dehydrogenase: Hadha.
11. (S)-3-Hydroxydodecanoyl-CoA <=> 3-Oxododecanoyl-CoA. (S)-3-Hydroxydodecanoyl-CoA + NAD+ <=> 3-Oxododecanoyl-CoA + NADH + H+ (R04741, EC 1.1.1.211, 1.1.1.35). Catalysed by 3-hydroxyacyl-CoA dehydrogenase: Hadh; enoyl-CoA hydratase / 3-hydroxyacyl-CoA dehydrogenase / 3,2-trans-enoyl-CoA isomerase: Ehhadh; enoyl-CoA hydratase / long-chain 3-hydroxyacyl-CoA dehydrogenase: Hadha.
12. 3-Oxododecanoyl-CoA <=> Decanoyl-CoA + Acetyl-CoA. Decanoyl-CoA + Acetyl-CoA <=> CoA + 3-Oxododecanoyl-CoA (R04742, EC 2.3.1.16). Catalysed by acetyl-CoA acyltransferase 2: Acaa2; acetyl-CoA acyltransferase: Hadhb; acetyl-CoA acyltransferase 1: 116073717, 116073719.
13. Decanoyl-CoA => trans-Dec-2-enoyl-CoA. Decanoyl-CoA + FAD <=> trans-Dec-2-enoyl-CoA + FADH2 (R04754, EC 1.3.3.6, 1.3.8.7, 1.3.8.8). Catalysed by acyl-CoA oxidase: Acox3, Acox1; acyl-CoA dehydrogenase: Acadm; long-chain-acyl-CoA dehydrogenase: Acadl.
14. trans-Dec-2-enoyl-CoA <=> (S)-Hydroxydecanoyl-CoA. (S)-Hydroxydecanoyl-CoA <=> trans-Dec-2-enoyl-CoA + H2O (R04744, EC 4.2.1.17). Catalysed by enoyl-CoA hydratase: Echs1; enoyl-CoA hydratase / 3-hydroxyacyl-CoA dehydrogenase / 3,2-trans-enoyl-CoA isomerase: Ehhadh; enoyl-CoA hydratase / long-chain 3-hydroxyacyl-CoA dehydrogenase: Hadha.
15. (S)-Hydroxydecanoyl-CoA <=> 3-Oxodecanoyl-CoA. (S)-Hydroxydecanoyl-CoA + NAD+ <=> 3-Oxodecanoyl-CoA + NADH + H+ (R04743, EC 1.1.1.211, 1.1.1.35). Catalysed by 3-hydroxyacyl-CoA dehydrogenase: Hadh; enoyl-CoA hydratase / 3-hydroxyacyl-CoA dehydrogenase / 3,2-trans-enoyl-CoA isomerase: Ehhadh; enoyl-CoA hydratase / long-chain 3-hydroxyacyl-CoA dehydrogenase: Hadha.
16. 3-Oxodecanoyl-CoA <=> Octanoyl-CoA + Acetyl-CoA. Octanoyl-CoA + Acetyl-CoA <=> CoA + 3-Oxodecanoyl-CoA (R03778, EC 2.3.1.16). Catalysed by acetyl-CoA acyltransferase 2: Acaa2; acetyl-CoA acyltransferase: Hadhb; acetyl-CoA acyltransferase 1: 116073717, 116073719.
17. Octanoyl-CoA => trans-Oct-2-enoyl-CoA. Octanoyl-CoA + FAD <=> trans-Oct-2-enoyl-CoA + FADH2 (R03777, EC 1.3.3.6, 1.3.8.7, 1.3.8.8). Catalysed by acyl-CoA oxidase: Acox3, Acox1; acyl-CoA dehydrogenase: Acadm; long-chain-acyl-CoA dehydrogenase: Acadl.
18. trans-Oct-2-enoyl-CoA <=> (S)-3-Hydroxyoctanoyl-CoA. (S)-3-Hydroxyoctanoyl-CoA <=> trans-Oct-2-enoyl-CoA + H2O (R04746, EC 4.2.1.17). Catalysed by enoyl-CoA hydratase: Echs1; enoyl-CoA hydratase / 3-hydroxyacyl-CoA dehydrogenase / 3,2-trans-enoyl-CoA isomerase: Ehhadh; enoyl-CoA hydratase / long-chain 3-hydroxyacyl-CoA dehydrogenase: Hadha.
19. (S)-3-Hydroxyoctanoyl-CoA <=> 3-Oxooctanoyl-CoA. (S)-3-Hydroxyoctanoyl-CoA + NAD+ <=> 3-Oxooctanoyl-CoA + NADH + H+ (R04745, EC 1.1.1.211, 1.1.1.35). Catalysed by 3-hydroxyacyl-CoA dehydrogenase: Hadh; enoyl-CoA hydratase / 3-hydroxyacyl-CoA dehydrogenase / 3,2-trans-enoyl-CoA isomerase: Ehhadh; enoyl-CoA hydratase / long-chain 3-hydroxyacyl-CoA dehydrogenase: Hadha.
20. 3-Oxooctanoyl-CoA <=> Hexanoyl-CoA + Acetyl-CoA. Hexanoyl-CoA + Acetyl-CoA <=> CoA + 3-Oxooctanoyl-CoA (R04747, EC 2.3.1.16). Catalysed by acetyl-CoA acyltransferase 2: Acaa2; acetyl-CoA acyltransferase: Hadhb; acetyl-CoA acyltransferase 1: 116073717, 116073719.
21. Hexanoyl-CoA => trans-Hex-2-enoyl-CoA. Hexanoyl-CoA + FAD <=> trans-Hex-2-enoyl-CoA + FADH2 (R04751, EC 1.3.3.6, 1.3.8.1, 1.3.8.5, 1.3.8.7, 1.3.8.8). Catalysed by acyl-CoA oxidase: Acox3, Acox1; butyryl-CoA dehydrogenase: Acads (116068240); acyl-CoA dehydrogenase: Acadm; long-chain-acyl-CoA dehydrogenase: Acadl; short-chain 2-methylacyl-CoA dehydrogenase: Acadsb (116103099).
22. trans-Hex-2-enoyl-CoA <=> (S)-Hydroxyhexanoyl-CoA. (S)-Hydroxyhexanoyl-CoA <=> trans-Hex-2-enoyl-CoA + H2O (R04749, EC 4.2.1.17). Catalysed by enoyl-CoA hydratase: Echs1; enoyl-CoA hydratase / 3-hydroxyacyl-CoA dehydrogenase / 3,2-trans-enoyl-CoA isomerase: Ehhadh; enoyl-CoA hydratase / long-chain 3-hydroxyacyl-CoA dehydrogenase: Hadha.
23. (S)-Hydroxyhexanoyl-CoA <=> 3-Oxohexanoyl-CoA. (S)-Hydroxyhexanoyl-CoA + NAD+ <=> 3-Oxohexanoyl-CoA + NADH + H+ (R04748, EC 1.1.1.211, 1.1.1.35). Catalysed by 3-hydroxyacyl-CoA dehydrogenase: Hadh; enoyl-CoA hydratase / 3-hydroxyacyl-CoA dehydrogenase / 3,2-trans-enoyl-CoA isomerase: Ehhadh; enoyl-CoA hydratase / long-chain 3-hydroxyacyl-CoA dehydrogenase: Hadha.
24. 3-Oxohexanoyl-CoA <=> Butanoyl-CoA + Acetyl-CoA. Acetyl-CoA + Butanoyl-CoA <=> CoA + 3-Oxohexanoyl-CoA (R01177, EC 2.3.1.16, 2.3.1.9). Catalysed by acetyl-CoA C-acetyltransferase: Acat1 (116072582), Acat2 (116077243); acetyl-CoA acyltransferase 2: Acaa2; acetyl-CoA acyltransferase: Hadhb; acetyl-CoA acyltransferase 1: 116073717, 116073719.

Name of this pathway: Fatty acid metabolism - Mastomys coucha (southern multimammate mouse)
KEGG pathway mcoc01212
Class: Pathway map
